KBase model GCF_001578205.1: Exchange and demand reactions
Organism: Bacillus pumilus
117 reactions.

Boundary reactions, extracellular space, leaves the system: Gly-Gln; ARSENOBETAINE; L-Serine; Amylotriose; GLCN; BET; Gly-Cys; D-Alanine; L-Aspartate; Choline sulfate; GABA; D-Mannitol; L-methionine R-oxide; Gly-Met; Spermidine; Maltohexaose; chromate; gly-asp-L; Vitamin B12; N-Acetyl-D-glucosamine; CELB; L-Alanine; Butyro-betaine; Fumarate; Gly-Phe; Ornithine; Thyminose; Glycerol-3-phosphate; Thiamin; D-Methionine; Sorbitol; Hg2+; Sucrose; Maltose; Ala-His; Uracil; Ursin; Cys-Gly; L-Malate; L-Glutamine; L-Valine; Ala-Gln; Cd2+; Cbl; L-alanylglycine; Ala-Leu; BIOT; L-Methionine S-oxide; L-Glutamate; GLUM; L-Arabinose; Pb; L-Methionine; Arsenate; CO2; Succinate; Vitamin B12r; L-Arginine; Gly-Tyr; Carnitine; Riboflavin; Galactose; ala-L-asp-L; Gly-Leu; ala-L-glu-L; L-Lysine; Ferrichrome; gly-glu-L; met-L-ala-L; L-Tryptophan; Xylose; D-Galactonate; L-Leucine; 4-Hydroxy-benzylalcohol; D-Ribose; Arsenite; gly-pro-L; Glycerol; PPi; Putrescine; TRHL; L-Proline; Glycine; Salicin; L-Isoleucine; Dulcose; D-Mannose; L-Lactate; XAN; HYXN; D-Serine; Choline; ala-L-Thr-L; crotonobetaine; Fe(III)dicitrate; gly-asn-L; Citrate; D-Fructose.

Boundary reactions, extracellular space, both ways: Ca2+; O2; H+; Sulfate; Mn2+; Cl-; fe3; K+; Co2+; Phosphate; Cu2+; Zn2+; Mg; D-Glucose; NH3; Na+; H2O.

Boundary reactions, cytosol, leaves the system: Biomass; S-Adenosyl-4-methylthio-2-oxobutanoate.